Coproplasma_avistercoris_corn_gapFilled_adapted (ParkinsonLab/Chicken_microbiome): phosphopantothenate biosynthesis I
Organism: an organism or community that the file does not name
3 reactions and 1 gene.

- ATP + Pantetheine → H+ + ADP + Phosphopantetheine in the cytosol. ATP:pantothenate 4'-phosphotransferase (EC 2.7.1.33), encoded by k141_366_5056_5820.
- ATP + N-Pantothenoylcysteine → H+ + ADP + (R)-4'-Phosphopantothenoyl-L-cysteine in the cytosol. ATP:pantothenate 4'-phosphotransferase (EC 2.7.1.33), encoded by k141_366_5056_5820.
- ATP + PAN → H+ + ADP + 4-phosphopantothenate in the cytosol. ATP:pantothenate 4'-phosphotransferase (EC 2.7.1.33), encoded by k141_366_5056_5820.